bin_019 (David-Lee86/min-com-choc): thiazole component of thiamine diphosphate biosynthesis I
Organism: an organism or community that the file does not name
6 reactions and 7 genes.

- S-adenosyl-L-methionine + L-tyrosine + NADPH => 2-iminoacetate + 4-methylphenol + 5'-deoxyadenosine + L-methionine + NADP+ + H+ in the cytosol. 2-iminoacetate synthase, encoded by bin_019_contig24_733_1860_-.
- 1-deoxy-D-xylulose 5-phosphate + 2-iminoacetate + a thiocarboxylated-[ThiS sulfur-carrier protein] => 2-[(2R,5Z)-2-carboxy-4-methylthiazol-5(2H)-ylidene]ethyl phosphate + 2 H2O + a [ThiS sulfur-carrier protein] in the cytosol. thiazole synthase, encoded by bin_019_contig24_1853_2638_-.
- a [ThiS sulfur-carrier protein] + ATP + H+ => a carboxy-adenylated-[ThiS sulfur-carrier protein] + diphosphate in the cytosol. ATP:[ThiS] adenylyltransferase, encoded by bin_019_contig24_2825_3565_-.
- a [ThiI sulfur-carrier protein]-S-sulfanyl-L-cysteine + a carboxy-adenylated-[ThiS sulfur-carrier protein] + 2 a reduced ferredoxin [iron-sulfur] cluster => a thiocarboxylated-[ThiS sulfur-carrier protein] + a [ThiI sulfur-carrier protein]-L-cysteine + AMP + 2 an oxidized ferredoxin [iron-sulfur] cluster in the cytosol. RXN-9788, no gene assigned.
- L-cysteine + a [ThiI sulfur-carrier protein]-L-cysteine => L-alanine + a [ThiI sulfur-carrier protein]-S-sulfanyl-L-cysteine in the cytosol. cysteine:[ThiI sulfur-carrier protein]-L-cysteine sulfurtransferase desulfurase, encoded by (bin_019_contig15_801246_802745_-) or (bin_019_contig27_118861_120075_+).
- H+ + pyruvate + D-glyceraldehyde 3-phosphate => 1-deoxy-D-xylulose 5-phosphate + CO2 in the cytosol. 1-Deoxy-D-xylulose-5-phosphate pyruvate-lyase (carboxylating), encoded by (bin_019_contig7_4805_5158_+) or (bin_019_contig7_5152_6669_+).

Genes: bin_019_contig15_801246_802745_-, bin_019_contig27_118861_120075_+, bin_019_contig24_2825_3565_-, bin_019_contig24_1853_2638_-, bin_019_contig24_733_1860_-, bin_019_contig7_4805_5158_+, bin_019_contig7_5152_6669_+